One subsystem of Path2Models BMID000000142269, a genome-scale metabolic model of Serratia marcescens WW4: 22 reactions and 21 genes.
The model assigns no subsystems; reactions are grouped by the KEGG pathway of their KEGG reaction, so a group may be only a fragment of its pathway. Arrows are two-way because the pipeline did not curate directions.

- H(+) + glycine + succinyl-CoA(5-) <-> CoA + CO(2) + 5-aminolevulinate in the intracellular. succinyl-CoA:glycine C-succinyltransferase (decarboxylating) (EC 2.3.1.37), encoded by SMWW4_v1c17770.
- H(+) + 2 H2O + porphobilinogen(1-) <-> 2 5-aminolevulinate in the intracellular. 5-aminolevulinate hydro-lyase (adding 5-aminolevulinate and cyclizing; porphobilinogen-forming) (EC 4.2.1.24), encoded by SMWW4_v1c02570.
- 5-aminolevulinate <-> (S)-4-amino-5-oxopentanoic acid zwitterion in the intracellular. (S)-4-Amino-5-oxopentanoate 4,5-aminomutase (EC 5.4.3.8), encoded by SMWW4_v1c07680.
- H(+) + NADPH + L-glutamyl-tRNA(Glu) <-> (S)-4-amino-5-oxopentanoic acid zwitterion + NADP(+) + tRNA(Glu) in the intracellular. L-glutamate-semialdehyde: NADP+ oxidoreductase(L-glutamyl-tRNA(Glu)-forming) (EC 1.2.1.70), encoded by SMWW4_v1c20100.
- ATP + L-glutamate + tRNA(Glu) <-> diphosphate(3-) + AMP + L-glutamyl-tRNA(Glu) in the intracellular. L-glutamate:tRNA(Glu) ligase (AMP-forming) (EC 6.1.1.17, 6.1.1.24), encoded by SMWW4_v1c35390.
- H2O + heme b + Farnesyl diphosphate <-> diphosphate(3-) + ferroheme o in the intracellular. protoheme IX farnesyltransferase (EC 2.5.1.-), encoded by SMWW4_v1c10290.
- 2 CO(2) + 2 5'-deoxyadenosine + protoporphyrinogen(2-) + 2 L-methionine zwitterion <-> 2 S-adenosyl-L-methionine + coproporphyrinogen III(4-) in the intracellular. coproporphyrinogen-III:S-adenosyl-L-methionine oxidoreductase(decarboxylating) (EC 1.3.99.22), encoded by SMWW4_v1c24040 or SMWW4_v1c41380 or SMWW4_v1c48020 or SMWW4_v1c35750.
- H(+) + 2 S-adenosyl-L-homocysteine + dihydrosirohydrochlorin <-> 2 S-adenosyl-L-methionine + uroporphyrinogen III(8-) in the intracellular. S-adenosyl-L-methionine:uroporphyrin-III C-methyltransferase (EC 2.1.1.107), encoded by SMWW4_v1c01850 or SMWW4_v1c07960 or SMWW4_v1c45520.
- 4 H(+) + uroporphyrinogen III(8-) <-> 4 CO(2) + coproporphyrinogen III(4-) in the intracellular. Uroporphyrinogen-III carboxy-lyase (EC 4.1.1.37), encoded by SMWW4_v1c02930.
- 2 H(+) + dioxygen + coproporphyrinogen III(4-) <-> 2 CO(2) + 2 H2O + protoporphyrinogen(2-) in the intracellular. Coproporphyrinogen:oxygen oxidoreductase(decarboxylating) (EC 1.3.3.3), encoded by SMWW4_v1c35750 or SMWW4_v1c24040 or SMWW4_v1c41380 or SMWW4_v1c48020.
- 4 H(+) + uroporphyrinogen I <-> 4 CO(2) + coproporphyrinogen I in the intracellular. Uroporphyrinogen I carboxy-lyase (EC 4.1.1.37), encoded by SMWW4_v1c02930.
- Protoporphyrin + 3 Menaquinol <-> protoporphyrinogen(2-) + 3 Menaquinone in the intracellular. protoporphyrinogen IX:menaquinone oxidoreductase (EC 1.3.5.3), encoded by SMWW4_v1c02680.
- 3 hydrogen peroxide + Protoporphyrin <-> protoporphyrinogen(2-) + 3 dioxygen in the intracellular. protoporphyrinogen-IX:oxygen oxidoreductase (EC 1.3.3.4), encoded by SMWW4_v1c02680.
- 4 H(+) + 4 Fe(2+) + dioxygen <-> 4 Fe(3+) + 2 H2O in the intracellular. Fe(II):oxygen oxidoreductase (EC 1.16.3.1), encoded by SMWW4_v1c19050.
- H2O + uroporphyrinogen III(8-) <-> preuroporphyrinogen(8-) in the intracellular. Hydroxymethylbilane hydro-lyase(cyclizing) (EC 4.2.1.75), encoded by SMWW4_v1c01860.
- H2O + 4 porphobilinogen(1-) <-> 4 NH4(+) + preuroporphyrinogen(8-) in the intracellular. porphobilinogen:(4-[2-carboxyethyl]-3-[carboxymethyl]pyrrol-2-yl)methyltransferase (hydrolysing) (EC 2.5.1.61, 4.2.1.24, 4.3.1.8), encoded by SMWW4_v1c01870.
- 2 H(+) + heme b <-> Fe(2+) + Protoporphyrin in the intracellular. protoheme ferro-lyase (protoporphyrin-forming) (EC 4.99.1.1), encoded by SMWW4_v1c10820.
- H(+) + 2 H(+) + siroheme <-> Fe(2+) + sirohydrochlorin in the intracellular. S-Adenosyl-L-methionine:uroporphyrin-III C-methyltransferase (EC 4.99.1.4), encoded by SMWW4_v1c07960 or SMWW4_v1c45520.
- H(+) + NADH(2-) + sirohydrochlorin <-> NAD(+) + dihydrosirohydrochlorin in the intracellular. S-Adenosyl-L-methionine:uroporphyrin-III C-methyltransferase (EC 1.3.1.76, 2.1.1.107), encoded by SMWW4_v1c07960 or SMWW4_v1c45520.
- H(+) + 2 H2O + NAD(+) + 2 cob(II)alamin <-> 2 H(+) + NADH(2-) + 2 hydroxocobalamin in the intracellular. NADH:cob(III)alamine oxidoreductase (EC 1.16.1.3), encoded by SMWW4_v1c02610.
- H(+) + ATP + Cob(I)yrinate a,c diamide <-> adenosylcob(III)yrinate a,c-diamide + triphosphate(4-) in the intracellular. ATP:cob(I)yrinic acid-a,c-diamide Cobeta-adenosyltransferase (EC 2.5.1.17), encoded by SMWW4_v1c26580.
- H(+) + cob(I)inamide + ATP <-> triphosphate(4-) + adenosylcobinamide in the intracellular. ATP:cobinamide Cobeta-adenosyltransferase (EC 2.5.1.17), encoded by SMWW4_v1c26580.

Subsystem: Porphyrin and chlorophyll metabolism